A KEGG organism pathway
Organism: Actinoplanes sp. N902-109 (Prokaryotes > Bacteria > Actinomycetota > Actinoplanes)
Derived from the reference map by orthology, which does not show that the pathway is active here.

## Reaction sequence 1 (genes listed for only part of it)
1) L-Aspartate 4-semialdehyde => 2-Amino-4,5-dihydroxy-6-oxo-7-(phosphooxy)heptanoate. 2-Amino-4,5-dihydroxy-6-oxo-7-(phosphooxy)heptanoate <=> Glycerone phosphate + L-Aspartate 4-semialdehyde (R10673, EC 4.1.2.56). Catalysed by 2-amino-4,5-dihydroxy-6-oxo-7-(phosphooxy)heptanoate synthase: L083_5377.
2) 2-Amino-4,5-dihydroxy-6-oxo-7-(phosphooxy)heptanoate => 3-Amino-4-hydroxybenzoate. 2-Amino-4,5-dihydroxy-6-oxo-7-(phosphooxy)heptanoate <=> 3-Amino-4-hydroxybenzoate + Orthophosphate + 2 H2O (R10469, EC 4.1.99.20). Catalysed by 3-amino-4-hydroxybenzoic acid synthase: L083_5378.
3) 3-Amino-4-hydroxybenzoate => Grixazone B. Reaction R10720. No gene is listed for this step.

## Further reactions
- N5-Citryl-D-ornithine => Staphyloferrin A. N5-Citryl-D-ornithine + Citrate + ATP <=> Staphyloferrin A + AMP + Diphosphate (R12354, EC 6.3.2.57). Catalysed by staphyloferrin A synthase: L083_3994.
- O-Phospho-L-serine => N-[(2S)-2-Amino-2-carboxyethyl]-L-glutamate. O-Phospho-L-serine + L-Glutamate <=> N-[(2S)-2-Amino-2-carboxyethyl]-L-glutamate + Orthophosphate (R11705, EC 2.5.1.140). Catalysed by N-(2-amino-2-carboxyethyl)-L-glutamate synthase: L083_2990.
- 2-[(L-Alanin-3-ylcarbamoyl)methyl]-2-hydroxybutanedioate => 2-[(2-Aminoethylcarbamoyl)methyl]-2-hydroxybutanedioate. 2-[(L-Alanin-3-ylcarbamoyl)methyl]-2-hydroxybutanedioate <=> 2-[(2-Aminoethylcarbamoyl)methyl]-2-hydroxybutanedioate + CO2 (R12309, EC 4.1.1.117). Catalysed by 2-[(L-alanin-3-ylcarbamoyl)methyl]-2-hydroxybutanedioate decarboxylase: lysA (L083_3996).

Name of this pathway: Biosynthesis of various other secondary metabolites - Actinoplanes sp. N902-109
KEGG pathway actn00997
Class: Metabolism > Biosynthesis of other secondary metabolites
